Transport, ER membrane in Yarrowia lipolytica CLIB122
Subsystem of Model Exported from COBRA Toolbox (Ampholyt/ppa-yli-comparison), a genome-scale metabolic model of Yarrowia lipolytica CLIB122. It holds 54 reactions.

reaction | equation | compartment | EC | gene rule | PMID
3508: laurate transport, cytoplasm-ER membrane | laurate (m1221) <=> laurate (m1470) | cytoplasm | - | - | -
3509: myristate transport, cytoplasm-ER membrane | myristate (m1222) <=> myristate (m1472) | cytoplasm | - | - | -
3510: palmitate transport, cytoplasm-ER membrane | palmitate (m1223) <=> palmitate (m1473) | cytoplasm | - | - | -
3511: palmitoleate transport, cytoplasm-ER membrane | palmitoleate (m1224) <=> palmitoleate (m1474) | cytoplasm | - | - | -
3512: stearate transport, cytoplasm-ER membrane | stearate (m1096) <=> stearate (m1475) | cytoplasm | - | - | -
3513: oleate transport, cytoplasm-ER membrane | oleate (m1467) <=> oleate (m1476) | cytoplasm | - | - | -
3514: malonyl-CoA transport, cytoplasm-ER membrane | malonyl-CoA (m200) <=> malonyl-CoA (m1423) | cytoplasm | - | - | -
3515: lauroyl-CoA transport, cytoplasm-ER membrane | lauroyl-CoA (m1514) <=> lauroyl-CoA (m1422) | cytoplasm | - | - | -
3516: myristoyl-CoA transport, cytoplasm-ER membrane | myristoyl-CoA (m1515) <=> myristoyl-CoA (m1426) | cytoplasm | - | - | -
3517: palmitoyl-CoA transport, cytoplasm-ER membrane | palmitoyl-CoA (m1349) <=> palmitoyl-CoA (m1428) | cytoplasm | - | - | -
3518: palmitoleoyl-CoA transport, cytoplasm-ER membrane | palmitoleoyl-CoA (m1516) <=> palmitoleoyl-CoA (m243) | cytoplasm | - | - | -
3519: stearoyl-CoA transport, cytoplasm-ER membrane | stearoyl-CoA (m1409) <=> stearoyl-CoA (m1430) | cytoplasm | - | - | -
3520: oleoyl-CoA transport, cytoplasm-ER membrane | oleoyl-CoA (m1517) <=> oleoyl-CoA (m231) | cytoplasm | - | - | -
3521: icosanoyl-CoA transport, cytoplasm-ER membrane | icosanoyl-CoA (m1518) <=> icosanoyl-CoA (m1432) | cytoplasm | - | - | -
3522: docosanoyl-CoA transport, cytoplasm-ER membrane | docosanoyl-CoA (m1520) <=> docosanoyl-CoA (m1434) | cytoplasm | - | - | -
3523: tetracosanoyl-CoA transport, cytoplasm-ER membrane | tetracosanoyl-CoA (m1374) <=> tetracosanoyl-CoA (m1436) | cytoplasm | - | - | -
3524: hexacosanoyl-CoA transport, cytoplasm-ER membrane | hexacosanoyl-CoA (m1251) <=> hexacosanoyl-CoA (m1455) | cytoplasm | - | - | -
3525: H+ transport, cytoplasm-ER membrane | H+_p+1 (m10) <=> H+_p+1 (m377) | cytoplasm | - | - | -
3526: H2O transport, cytoplasm-ER membrane | H2O (m32) <=> H2O (m1447) | cytoplasm | - | - | -
3527: CO2 transport, cytoplasm-ER membrane | carbon dioxide (m82) <=> carbon dioxide (m1424) | cytoplasm | - | - | -
3528: coenzyme A transport, cytoplasm-ER membrane | coenzyme A (m69) <=> coenzyme A (m233) | cytoplasm | - | - | -
3529: NADPH transport, cytoplasm-ER membrane | NADPH (m40) <=> NADPH (m1438) | cytoplasm | - | - | -
3530: NADP(+) transport, cytoplasm-ER membrane | NADP(+) (m41) <=> NADP(+) (m1439) | cytoplasm | - | - | -
3531: O2 transport, cytoplasm-ER membrane | oxygen (m109) <=> oxygen (m1456) | cytoplasm | - | - | -
3532: NADH transport, cytoplasm-ER membrane | NADH (m123) <=> NADH (m1457) | cytoplasm | - | - | -
3533: NAD transport, cytoplasm-ER membrane | NAD (m122) <=> NAD (m1458) | cytoplasm | - | - | -
3534: glycerol 3-phosphate transport, cytoplasm-ER membrane | glycerol 3-phosphate (m562) <=> glycerol 3-phosphate (m574) | cytoplasm | - | - | -
3535: dihydroxyacetone phosphate transport, cytoplasm-ER membrane | dihydroxyacetone phosphate (m456) <=> dihydroxyacetone phosphate (m568) | cytoplasm | - | - | -
3536: diphosphate transport, cytoplasm-ER membrane | diphosphate (m203) <=> diphosphate (m380) | cytoplasm | - | - | -
3537: phosphate transport, cytoplasm-ER membrane | phosphate (m35) <=> phosphate (m1599) | cytoplasm | - | - | -
3538: CTP transport, cytoplasm-ER membrane | CTP (m406) <=> CTP (m376) | cytoplasm | - | - | -
3539: CDP transport, cytoplasm-ER membrane | CDP (m500) <=> CDP (m1600) | cytoplasm | - | - | -
3540: CMP transport, cytoplasm-ER membrane | CMP (m95) <=> CMP (m1601) | cytoplasm | - | - | -
3541: CDP-ethanolamine transport, cytoplasm-ER membrane | CDP-ethanolamine (m880) <=> CDP-ethanolamine (m1602) | cytoplasm | - | - | -
3542: CDP-choline transport, cytoplasm-ER membrane | CDP-choline (m407) <=> CDP-choline (m1603) | cytoplasm | - | - | -
3543: ATP transport, cytoplasm-ER membrane | ATP (m141) <=> ATP (m1469) | cytoplasm | - | - | -
3544: AMP transport, cytoplasm-ER membrane | AMP (m86) <=> AMP (m1471) | cytoplasm | - | - | -
3545: L-serine transport, cytoplasm-ER membrane | L-serine (m441) <=> L-serine (m1604) | cytoplasm | - | - | -
3546: myo-inositol transport, cytoplasm-ER membrane | myo-inositol (m814) <=> myo-inositol (m1605) | cytoplasm | - | - | -
3547: S-adenosyl-L-methionine transport, cytoplasm-ER membrane | S-adenosyl-L-methionine (m256) <=> S-adenosyl-L-methionine (m1606) | cytoplasm | - | - | -
3548: S-adenosyl-L-homocysteine transport, cytoplasm-ER membrane | S-adenosyl-L-homocysteine (m255) <=> S-adenosyl-L-homocysteine (m1607) | cytoplasm | - | - | -
3549: episterol transport, cytoplasm-ER membrane | episterol (m362) <=> episterol (m232) | cytoplasm | - | - | -
3550: fecosterol transport, cytoplasm-ER membrane | fecosterol (m363) <=> fecosterol (m237) | cytoplasm | - | - | -
3551: lanosterol transport, cytoplasm-ER membrane | lanosterol (m449) <=> lanosterol (m239) | cytoplasm | - | - | -
3552: ergosterol transport, cytoplasm-ER membrane | ergosterol (m1000) <=> ergosterol (m235) | cytoplasm | - | - | -
3553: zymosterol transport, cytoplasm-ER membrane | zymosterol (m359) <=> zymosterol (m241) | cytoplasm | - | - | -
3570: sn-glycero-3-phosphocholine transport, ER membrane-cytoplasm | sn-glycero-3-phosphocholine (m1608) <=> sn-glycero-3-phosphocholine (m578) | cytoplasm | - | - | -
3987: phosphatidyl-L-serine transport, ER membrane-cytoplasm | phosphatidyl-L-serine (m1631) <=> phosphatidyl-L-serine (m1396) | cytoplasm | - | - | -
3996: phosphatidylcholine transport, ER membrane-cytoplasm | phosphatidylcholine (m1632) <=> phosphatidylcholine (m1397) | cytoplasm | - | - | -
4005: phosphatidylethanolamine transport, ER membrane-cytoplasm | phosphatidylethanolamine (m1633) <=> phosphatidylethanolamine (m1398) | cytoplasm | - | - | -
4038: triglyceride transport, ER membrane-cytoplasm | triglyceride (m1634) <=> triglyceride (m1399) | cytoplasm | - | - | -
3554g: diglyceride transport, cytoplasm-ER membrane | diglyceride (m1670) <=> diglyceride (m1649) | cytoplasm | - | - | -
3562g: 1-phosphatidyl-1D-myo-inositol transport, cytoplasm-ER membrane | 1-phosphatidyl-1D-myo-inositol (m1393) <=> 1-phosphatidyl-1D-myo-inositol (m1648) | cytoplasm | - | - | -
yli0018: linoleoyl-CoA transport, cytoplasm-ER membrane | linoleoyl-CoA (m1798) <=> linoleoyl-CoA (m1731) | cytoplasm | - | - | -